One subsystem of reduced_model_ZeLa_P2_Bio145 (LewisLabUCSD/iCHO3K), a genome-scale metabolic model of an organism or community that the file does not name: 96 reactions and 30 genes.

- 3-Hydroxy-Adipate [peroxisome] → 3-Hydroxy-Adipate [cytosol]. Transport of 3-Hydroxy-Adipate, Peroxisomal, no gene assigned.
- acetoacetate [cytosol] ⇌ acetoacetate [peroxisome]. acetoacetate intracellular transport unknown mechanism, no gene assigned.
- acetaldehyde [peroxisome] ⇌ acetaldehyde [cytosol]. acetaldehyde peroxisomal diffusion, no gene assigned.
- adp c10h12n5o10p2 [cytosol] ⇌ adp c10h12n5o10p2 [peroxisome]. ADP transporter, peroxisomal, encoded by Slc25a17.
- 1-alkyldihydroxyacetone phosphate [cytosol] ⇌ 1-alkyldihydroxyacetone phosphate [peroxisome]. alkyl glycerol phosphate transport, no gene assigned.
- 2-oxoglutarate [cytosol] ⇌ 2-oxoglutarate [peroxisome]. AKG transporter, peroxisome, no gene assigned.
- 2-oxoglutarate [cytosol] + isocitrate [peroxisome] ⇌ isocitrate [cytosol] + 2-oxoglutarate [peroxisome]. Active transport, no gene assigned.
- 2-oxoglutarate [cytosol] + isocitrate [mitochondrion] ⇌ 2-oxoglutarate [mitochondrion] + isocitrate [cytosol]. Oxoglutarate/isocitrate carrier, mitochondrial, encoded by Slc25a1.
- amp c10h12n5o7p [cytosol] ⇌ amp c10h12n5o7p [peroxisome]. AMP transporter, peroxisome, encoded by Slc25a17.
- atp c10h12n5o13p3 [cytosol] + h2o [cytosol] + arachidyl coenzyme a [cytosol] → H+ [cytosol] + phosphate [cytosol] + adp c10h12n5o10p2 [cytosol] + arachidyl coenzyme a [peroxisome]. fatty acid intracellular transport, encoded by Slc27a1 or Slc27a4 or Cd36.
- arachidyl coenzyme a [cytosol] ⇌ arachidyl coenzyme a [peroxisome]. fatty acid intracellular transport, encoded by Abcd1.
- c20:4-coa [cytosol] ⇌ c20:4-coa [peroxisome]. fatty acid intracellular transport, encoded by Abcd1.
- d-aspartate(1-) [peroxisome] ⇌ d-aspartate(1-) [cytosol]. D-aspartate transport, peroxisomal, no gene assigned.
- atp c10h12n5o13p3 [cytosol] ⇌ atp c10h12n5o13p3 [peroxisome]. ATP transporter, peroxisomal, no gene assigned.
- atp c10h12n5o13p3 [cytosol] + h2o [cytosol] + clupanodonyl coa [cytosol] → H+ [cytosol] + phosphate [cytosol] + adp c10h12n5o10p2 [cytosol] + clupanodonyl coa [peroxisome]. fatty acid intracellular transport, no gene assigned.
- co2 [cytosol] ⇌ co2 [peroxisome]. CO2 peroxisomal transport, no gene assigned.
- CoA [cytosol] ⇌ CoA [peroxisome]. coenzyme A transport, peroxisomal, encoded by Slc25a17.
- atp c10h12n5o13p3 [cytosol] + h2o [cytosol] + cervonyl coenzyme a [cytosol] → H+ [cytosol] + phosphate [cytosol] + adp c10h12n5o10p2 [cytosol] + cervonyl coenzyme a [peroxisome]. fatty acid intracellular transport, no gene assigned.
- docosa-4,7,10,13,16-pentaenoyl coenzyme a [cytosol] ⇌ docosa-4,7,10,13,16-pentaenoyl coenzyme a [peroxisome]. fatty acid intracellular transport, no gene assigned.
- atp c10h12n5o13p3 [cytosol] + h2o [cytosol] + dihomo-gamma-linolenyl coenzyme a [cytosol] ⇌ H+ [cytosol] + phosphate [cytosol] + adp c10h12n5o10p2 [cytosol] + dihomo-gamma-linolenyl coenzyme a [peroxisome]. fatty acid intracellular transport, no gene assigned.
- atp c10h12n5o13p3 [cytosol] + h2o [cytosol] + 4,8 dimethylnonanoyl-coa [cytosol] ⇌ H+ [cytosol] + phosphate [cytosol] + adp c10h12n5o10p2 [cytosol] + 4,8 dimethylnonanoyl-coa [peroxisome]. Sterol carrier protein 2, no gene assigned.
- 4,8 dimethylnonanoyl-coa [cytosol] ⇌ 4,8 dimethylnonanoyl-coa [peroxisome]. Sterol carrier protein 2, encoded by Scp2.
- atp c10h12n5o13p3 [cytosol] + h2o [cytosol] + Docosenoyl-CoA [cytosol] → H+ [cytosol] + phosphate [cytosol] + adp c10h12n5o10p2 [cytosol] + Docosenoyl-CoA [peroxisome]. Transport of 13-Docosenoylcoa into Peroxisomes, encoded by Abcd1 and Abcd2.
- (5z,9e,14z)-(8xi,11r,12s)-11,12-epoxy-8-hydroxyicosa-5,9,14-trienoate [peroxisome] ⇌ (5z,9e,14z)-(8xi,11r,12s)-11,12-epoxy-8-hydroxyicosa-5,9,14-trienoate [extracellular space]. EDRxns038, encoded by Slc27a1.
- atp c10h12n5o13p3 [cytosol] + h2o [cytosol] + eicosatetranoyl coenzyme a [cytosol] → H+ [cytosol] + phosphate [cytosol] + adp c10h12n5o10p2 [cytosol] + eicosatetranoyl-coa; (8z,11z,14z,17z)-eicosatetraenoyl-coa [peroxisome]. fatty acid intracellular transport, encoded by Abcd1 and Abcd2.
- ethanol [cytosol] ⇌ ethanol [peroxisome]. ethanol reversible peroxisomal transport, no gene assigned.
- FADH2 [cytosol] ⇌ FADH2 [peroxisome]. FADH2 transporter, peroxisomal, no gene assigned.
- FAD [cytosol] ⇌ FAD [peroxisome]. FAD transporter, peroxisomal, encoded by Slc25a17.
- formyl-coa(4-) [peroxisome] ⇌ formyl-coa(4-) [cytosol]. formyl coa transport, no gene assigned.
- farnesyl diphosphate [peroxisome] ⇌ farnesyl diphosphate [cytosol]. lipid, flip-flop intracellular transport, no gene assigned.
- glycerol 3-phosphate [peroxisome] ⇌ glycerol 3-phosphate [cytosol]. Glycerol phopshate free diffusion, no gene assigned.
- hydrogen peroxide [cytosol] ⇌ hydrogen peroxide [peroxisome]. hydrogen peroxide peroxisomal transport via diffusion, no gene assigned.
- h2o [cytosol] ⇌ h2o [peroxisome]. H2O transport, peroxisomal, no gene assigned.
- trans-hexadec-2-enoyl-coa [cytosol] ⇌ trans-hexadec-2-enoyl-coa [peroxisome]. hdd2coa intracellular transport, no gene assigned.
- hexacosanoyl coa n c260coa c47h82n7o17p3s [cytosol] ⇌ hexacosanoyl coa n c260coa c47h82n7o17p3s [peroxisome]. fatty acid intracellular transport, no gene assigned.
- (25r)-3alpha,7alpha,12alpha-trihydroxy-5beta-cholestan-26-oyl coenzyme a [cytosol] ⇌ 3alpha,7alpha,12alpha-trihydroxy-5beta-cholestanoyl-coa [peroxisome]. 7Alpha-Hydroxycholest-4-En-3-One 12Alpha-Hydroxylase, encoded by LOC100770995.
- cholate c [peroxisome] → cholate c [cytosol]. Cholate Coenzyme A Ligase, encoded by Slc27a5 or Slc27a2.
- atp c10h12n5o13p3 [cytosol] + h2o [cytosol] + 13z-eicosenoyl coenzyme a [cytosol] → H+ [cytosol] + phosphate [cytosol] + adp c10h12n5o10p2 [cytosol] + 13z-eicosenoyl coenzyme a [peroxisome]. HMR_3017, encoded by Idh3g or Pdzd4 or Abcd1 or Slc6a8 or Pnck or Dusp9 or Ssr4 or Srpk3 or Bcap31 or Plxnb3 or L1cam.
- 17z-hexacosenoyl coenzyme a [cytosol] → 17z-hexacosenoyl coenzyme a [peroxisome]. HMR 3023, encoded by Abcd1.
- H+ [cytosol] ⇌ H+ [peroxisome]. H transporter, peroxisome, no gene assigned.
- isopentenyl diphosphate [peroxisome] ⇌ isopentenyl diphosphate [cytosol]. Isopentenyl diphosphate transport (peroxisome), no gene assigned.
- (s)-malate(2-) [peroxisome] ⇌ (s)-malate(2-) [cytosol]. Transport reaction for malate, no gene assigned.
- NADH [cytosol] ⇌ NADH [peroxisome]. NADH transporter, peroxisome, encoded by Slc25a17.
- NAD+ [peroxisome] ⇌ NAD+ [cytosol]. transport of NAD into peroxisome, no gene assigned.
- sodium [cytosol] ⇌ sodium [peroxisome]. sodium transport via diffusion (peroxisome), encoded by Pxmp2 or Pex11a or LOC100771214.
- ammonium [cytosol] ⇌ ammonium [peroxisome]. ammonia peroxisomal transport, encoded by Pxmp2 or Pex11a or LOC100771214.
- superoxide anion [cytosol] ⇌ superoxide anion [peroxisome]. superoxide anion transport via diffusion (peroxisome), no gene assigned.
- o2 [cytosol] ⇌ o2 [peroxisome]. O2 transport, peroxisomal, no gene assigned.
- atp c10h12n5o13p3 [cytosol] + h2o [cytosol] + octenoyl coenzyme a [cytosol] ⇌ H+ [cytosol] + phosphate [cytosol] + adp c10h12n5o10p2 [cytosol] + octanoyl-coa (n-c8:0coa) [peroxisome]. fatty acid intracellular transport, no gene assigned.
- octenoyl coenzyme a [cytosol] ⇌ octanoyl-coa (n-c8:0coa) [peroxisome]. fatty acid intracellular transport, no gene assigned.
- atp c10h12n5o13p3 [cytosol] + h2o [cytosol] + 9-octadecenoyl-coa; cis-9-octadecenoyl-coa [cytosol] ⇌ H+ [cytosol] + phosphate [cytosol] + adp c10h12n5o10p2 [cytosol] + 9-octadecenoyl coenzyme a [peroxisome]. fatty acid intracellular transport, no gene assigned.
- phosphate [cytosol] ⇌ phosphate [peroxisome]. Phosphate transporter, peroxisome, no gene assigned.
- diphosphate [cytosol] ⇌ diphosphate [peroxisome]. Diphosphate transporter, peroxisome, no gene assigned.
- pristanoyl-coa; 2,6,10,14-tetramethylpentadecanoyl-coa [peroxisome] ⇌ pristanoyl-coa; 2,6,10,14-tetramethylpentadecanoyl-coa [cytosol]. pristcoa peroxisomal transport, no gene assigned.
- rtotal c [cytosol] ⇌ rtotal [peroxisome]. fatty acid intracellular transport, no gene assigned.
- phytanoyl-coa(4-) [cytosol] ⇌ phytanoyl-coa(4-) [peroxisome]. Sterol carrier protein 2, encoded by Scp2.
- succinate [cytosol] ⇌ succinate [peroxisome]. succinate transporter, peroxisome, no gene assigned.
- propionate [peroxisome] ⇌ propionate (n-c3:0) [extracellular space]. SameRxns009, no gene assigned.
- lignocerate; tetracosanoic acid [peroxisome] ⇌ lignoceric acid [cytosol]. SameRxns025, no gene assigned.
- chloride [peroxisome] ⇌ chloride [extracellular space]. SameRxns133, no gene assigned.
- spermine(4+) [peroxisome] ⇌ spermine c10h30n4 [extracellular space]. SameRxns136, no gene assigned.
- spermine dialdehyde [peroxisome] ⇌ spermine dialdehyde [extracellular space]. SameRxns137, no gene assigned.
- tetracosahexaenoyl coenzyme a [cytosol] ⇌ tetracosahexaenoyl coenzyme a [peroxisome]. fatty acid intracellular transport, no gene assigned.
- tetracosapentaenoyl coenzyme a, n-3 [cytosol] ⇌ tetracosapentaenoyl coenzyme a, n-3 [peroxisome]. fatty acid intracellular transport, no gene assigned.
- tetracosapentaenoyl coenzyme a, n-6 [cytosol] ⇌ tetracosapentaenoyl coenzyme a, n-6 [peroxisome]. fatty acid intracellular transport, no gene assigned.
- tetracosatetraenoyl coenzyme a [cytosol] ⇌ tetracosatetraenoyl coenzyme a [peroxisome]. fatty acid intracellular transport, no gene assigned.
- atp c10h12n5o13p3 [cytosol] + h2o [cytosol] + timnodonyl coenzyme a [cytosol] ⇌ H+ [cytosol] + phosphate [cytosol] + adp c10h12n5o10p2 [cytosol] + timnodonyl coenzyme a [peroxisome]. fatty acid intracellular transport, no gene assigned.
- taurine c2h7no3s [cytosol] → taurine c2h7no3s [peroxisome]. Neurotransmitter:Sodium Symporter (NSS) TCDB:2.A.22.3.3, encoded by Slc6a6.
- (r)-mevalonate; 3,5-dihydroxy-3-methylvaleric acid [cytosol] ⇌ (r)-mevalonate; 3,5-dihydroxy-3-methylvaleric acid [peroxisome]. MCT 1 Transport reaction, encoded by Slc16a1.
- atp c10h12n5o13p3 [cytosol] + h2o [cytosol] + arachidonic acid [cytosol] → H+ [cytosol] + phosphate [cytosol] + adp c10h12n5o10p2 [cytosol] + arachidonic acid [peroxisome]. ATP-binding Cassette (ABC) TCDB:3.A.1.203.3, encoded by Abca1.
- atp c10h12n5o13p3 [cytosol] + h2o [cytosol] + hexadecanoate (n-c16:0) [cytosol] → H+ [cytosol] + phosphate [cytosol] + adp c10h12n5o10p2 [cytosol] + hexadecanoate (n-c16:0) [peroxisome]. ATP-binding Cassette (ABC) TCDB:3.A.1.203.3, encoded by Abca1.
- atp c10h12n5o13p3 [cytosol] + h2o [cytosol] + propanoyl-coa [cytosol] → H+ [cytosol] + phosphate [cytosol] + adp c10h12n5o10p2 [cytosol] + propanoyl-coa [peroxisome]. ATP-binding Cassette (ABC) TCDB:3.A.1.203.3, encoded by Abcd1.
- atp c10h12n5o13p3 [cytosol] + h2o [cytosol] + choloyl-coa(4-) [cytosol] → H+ [cytosol] + phosphate [cytosol] + adp c10h12n5o10p2 [cytosol] + choloyl-coa(4-) [peroxisome]. ATP-binding Cassette (ABC) TCDB:3.A.1.203.3, encoded by Abcd1.
- atp c10h12n5o13p3 [cytosol] + h2o [cytosol] + linoleic coenzyme a [cytosol] → H+ [cytosol] + phosphate [cytosol] + adp c10h12n5o10p2 [cytosol] + linoleic coenzyme a [peroxisome]. ATP-binding Cassette (ABC) TCDB:3.A.1.203.3, encoded by Abcd1.
- atp c10h12n5o13p3 [cytosol] + h2o [cytosol] + c20:4-coa [cytosol] → H+ [cytosol] + phosphate [cytosol] + adp c10h12n5o10p2 [cytosol] + c20:4-coa [peroxisome]. ATP-binding Cassette (ABC) TCDB:3.A.1.203.3, encoded by Abcd1.
- H+ [peroxisome] + (s)-lactate [peroxisome] ⇌ H+ [cytosol] + (s)-lactate [cytosol]. Major Facilitator(MFS) TCDB:2.A.1.13.1, encoded by Slc16a1.
- atp c10h12n5o13p3 [cytosol] + h2o [cytosol] + 3alpha,7alpha,12alpha-trihydroxy-5beta-cholestanoate [cytosol] → H+ [cytosol] + phosphate [cytosol] + adp c10h12n5o10p2 [cytosol] + 3alpha,7alpha,12alpha-trihydroxy-5beta-cholestanoate [peroxisome]. ATP-binding Cassette (ABC) TCDB:3.A.1.203.1, encoded by Abcd3.
- atp c10h12n5o13p3 [cytosol] + h2o [cytosol] + 3alpha,7alpha-dihydroxy-5beta-cholestanate [cytosol] → H+ [cytosol] + phosphate [cytosol] + adp c10h12n5o10p2 [cytosol] + 3alpha,7alpha-dihydroxy-5beta-cholestanate [peroxisome]. ATP-binding Cassette (ABC) TCDB:3.A.1.203.1, encoded by Abcd3.
- 3-Hydroxydecanedioic acid [peroxisome] → 3-Hydroxydecanedioic acid [cytosol]. Transportof 3-Hydroxy-Sebacic Acid, Peroxisomal, no gene assigned.
- 3-Hydroxysuberic acid [peroxisome] → 3-Hydroxysuberic acid [cytosol]. Transport of 3-Hydoxy-Suberic Acid, Peroxisomal, no gene assigned.
- 25(r)tetrahca coenzyme a [cytosol] ⇌ 25(r)tetrahca coenzyme a [peroxisome]. Transport of 25(r)tetrahca coenzyme a, peroxisomal, no gene assigned.
- 3,7,24thca coenzyme a [cytosol] ⇌ 3,7,24thca coenzyme a [peroxisome]. Transport of 3,7,24thca coenzyme a, peroxisomal, no gene assigned.
- o-alkylglycerone phosphate(2-) [cytosol] ⇌ o-alkylglycerone phosphate(2-) [peroxisome]. HMR_7596, no gene assigned.
- 5,8,11,14,17-eicosapentenoic acid [cytosol] ⇌ 5,8,11,14,17-eicosapentenoic acid [peroxisome]. HMR_2575, no gene assigned.
- butyryl carnitine [peroxisome] ⇌ butyryl carnitine [cytosol]. Transport of Bytyrylcarnitine from Peroxisomes, encoded by Slc25a20.
- butanoyl-coa + l-carnitine ⇌ CoA + butyryl carnitine in the peroxisome. Esterification of Butyrylcoa to Butyrylcarnitine for Transport, encoded by Crot.
- l-carnitine + hexanoyl-coa (n-c6:0coa) ⇌ CoA + hexanoyl carnitine in the peroxisome. Esterification of Of Hexanoylcoa for Transport into Cytosol, encoded by Crot.
- hexanoyl carnitine [peroxisome] ⇌ hexanoyl carnitine [cytosol]. Transport of Hexanoylcarnitine into Cytosol, encoded by Slc25a20.
- l-carnitine [cytosol] + propionyl-carnitine [peroxisome] → l-carnitine [peroxisome] + propionyl-carnitine [cytosol]. carnitine-propcarnitine carrier, peroxisomal, no gene assigned.
- l-carnitine [cytosol] ⇌ l-carnitine [peroxisome]. reversible transport of L-Carnitine in peroxisome, no gene assigned.
- l-carnitine [cytosol] + L-Palmitoylcarnitine [peroxisome] ⇌ l-carnitine [peroxisome] + L-Palmitoylcarnitine [cytosol]. carnitine/acyl carnitine translocase, peroxisome, no gene assigned.
- l-carnitine [peroxisome] + Malonylcarnitine [cytosol] → l-carnitine [cytosol] + Malonylcarnitine [peroxisome]. carnitine/acyl carnitine translocase, peroxisome, no gene assigned.
- l-carnitine [cytosol] + o acetylcarnitine c9h17no4 [peroxisome] → o acetylcarnitine c9h17no4 [cytosol] + l-carnitine [peroxisome]. carnitine-acetylcarnitine carrier, peroxisomal, no gene assigned.
- l-carnitine [cytosol] + octanoyl carnitine [peroxisome] → l-carnitine [peroxisome] + octanoyl carnitine [cytosol]. carnitine/acyl carnitine translocase, peroxisome, encoded by Crot.
- l-carnitine [cytosol] + linoleyl carnitine [peroxisome] → l-carnitine [peroxisome] + linoleyl carnitine [cytosol]. carnitine/acyl carnitine translocase, peroxisome, no gene assigned.
- l-carnitine [cytosol] + c20:4 carnitine [endoplasmic reticulum] ⇌ l-carnitine [endoplasmic reticulum] + c20:4 carnitine [cytosol]. carnitine/acyl carnitine translocase, ER, no gene assigned.

Genes: Slc25a17, Slc27a1, Slc27a4, Cd36, Abcd1, Slc25a20, Crot, Abcd2, LOC100770995, Slc27a5, Slc27a2, Idh3g, Pdzd4, Slc6a8, Pnck, Dusp9, Ssr4, Srpk3, Bcap31, Plxnb3, L1cam, Pxmp2, Pex11a, LOC100771214, Scp2, Slc6a6, Slc16a1, Slc25a1, Abca1, Abcd3

Subsystem: TRANSPORT, PEROXISOMAL